De Novo Triacylglycerol Biosynthesis TG(16:1(9Z)/i-17:0/18:3(6Z,9Z,12Z)) (SMP0085863, PW086882)

Organism: Caenorhabditis elegans
Category: Metabolic

Description:
A triglyceride (TG, triacylglycerol, TAG, or triacylglyceride) is an ester derived from glycerol and three fatty acids. Triglycerides are the main constituents of body fat in humans and other animals, as well as vegetable fat (Wikipedia). De novo biosynthesis of triglycerides is also known as the phosphatidic acid pathway. All membrane-localized enzymes are coloured dark green in the image. First, dihydroxyacetone phosphate (or glycerone phosphate) from glycolysis is used by the cytoplasmic enzyme glycerol-3-phosphate dehydrogenase [NAD(+)] to synthesize sn-glycerol 3-phosphate. Second, the mitochondrial outer membrane enzyme glycerol-3-phosphate acyltransferase esterifies an acyl-group to the sn-1 position of sn-glycerol 3-phosphate to form 1-acyl-sn-glycerol 3-phosphate (lysophosphatidic acid or LPA). The next three steps are localized to the endoplasmic reticulum membrane. The enzyme 1-acyl-sn-glycerol-3-phosphate acyltransferase converts LPA into phosphatidic acid (1,2-diacyl-sn-glycerol 3-phosphate) by esterifying an acyl-group to the sn-2 position of the glycerol backbone. Next, phosphatidate phosphatase catalyzes the conversion of phosphatidic acid into diacylglycerol. Last, the enzyme diacylglycerol O-acyltransferase synthesizes triacylglycerol from diacylglycerol and a fatty acyl-CoA.

Reactions and transport:
1. NADH + Dihydroxyacetone phosphate + Hydrogen Ion => NAD + Glycerol 3-phosphate; enzyme: Glycerol-3-phosphate dehydrogenase [NAD(+)], cytoplasmic (gpdh-2)
2. Palmitoleyl-CoA + Glycerol 3-phosphate => Coenzyme A + LPA(16:1(9Z)/0:0); enzyme: Probable glycerol-3-phosphate acyltransferase, mitochondrial (acl-6)
3. Transport: LPA(16:1(9Z)/0:0) [Mitochondrial Outer Membrane] => LPA(16:1(9Z)/0:0) [Endoplasmic Reticulum Membrane]
4. LPA(16:1(9Z)/0:0) + Isoheptadecanoyl-CoA => Coenzyme A + PA(16:1(9Z)/i-17:0); enzyme: Putative 1-acyl-sn-glycerol-3-phosphate acyltransferase acl-1 (acl-1)
5. Water + PA(16:1(9Z)/i-17:0) => DG(16:1(9Z)/i-17:0/0:0) + Phosphate; enzyme: LiPIN (Mammalian lipodystrophy associated) homolog (lpin-1)
6. DG(16:1(9Z)/i-17:0/0:0) + gamma-Linolenoyl-CoA => Coenzyme A + TG(16:1(9Z)/i-17:0/18:3(6Z,9Z,12Z)); enzyme: O-acyltransferase (mboa-2)

Linked pathways:
Glycolysis via Dihydroxyacetone phosphate

Proteins:
Probable glycerol-3-phosphate dehydrogenase 2 (gpdh-2, P34517); O-acyltransferase (mboa-2, Q9NCE1); LiPIN (Mammalian lipodystrophy associated) homolog (lpin-1, Q9XXT5); Putative 1-acyl-sn-glycerol-3-phosphate acyltransferase acl-1 (acl-1, Q93841); Probable glycerol-3-phosphate acyltransferase, mitochondrial (acl-6, Q22949)

Metabolites:
Coenzyme A; DG(16:1(9Z)/i-17:0/0:0); Dihydroxyacetone phosphate; Glycerol 3-phosphate; Hydrogen Ion; Isoheptadecanoyl-CoA; LPA(16:1(9Z)/0:0); NAD; NADH; PA(16:1(9Z)/i-17:0); Palmitoleyl-CoA; Phosphate; TG(16:1(9Z)/i-17:0/18:3(6Z,9Z,12Z)); Water; gamma-Linolenoyl-CoA

References:
PMID 8944226, PMID 28978773, PMID 26121959